D-galactose detoxification in an organism or community that the file does not name
Subsystem of Mergem of  translated to metanetx (mergem v1.1.0) (natJimenez/eukaryo_methods), a genome-scale metabolic model of an organism or community that the file does not name. It holds 3 reactions and 5 genes.

reaction | equation | compartment | EC | gene rule | PMID
MNXR99985: galactokinase | α-D-galactopyranose + ATP <-> H+ + α-D-galactose 1-phosphate + ADP | cytosol | - | gp_EGW__ONE____FOUR____FIVE____NINE____ZERO______FOUR____SIX______ONE__ or gp_EGW__ZERO____FOUR____SIX____SIX____ZERO______FOUR____SIX______ONE__ | -
MNXR144933: UTP-monosaccharide-1-phosphate uridylyltransferase | H+ + α-D-galactose 1-phosphate + UTP <-> UDP-α-D-galactose + diphosphate | cytosol | - | gp_EGW__ZERO____ZERO____THREE____FIVE____SEVEN______FOUR____SIX______ONE__ | -
MNXR143428: UDP-glucose 4-epimerase | UDP-α-D-glucose <-> UDP-α-D-galactose | cytosol | - | gp_EGV__NINE____ONE____FIVE____ONE____EIGHT______FOUR____SIX______ONE__ or gp_EGW__ZERO____FOUR____SEVEN____SEVEN____TWO______FOUR____SIX______ONE__ | -